AGORA2 Bacteroides uniformis CL03T12C37: Fructose and mannose metabolism
Organism: Bacteroides uniformis CL03T12C37
22 reactions and 41 genes.

reaction | equation | compartment | EC | gene rule | PMID
Allulose 6-phosphate epimerase | Allulose 6-phosphate ⇌ D-Fructose 6-phosphate | cytosol | 5.1.3, 5.1.3.- | HMPREF1073_RS05540 | -
ADP:D-fructose-6-phosphate 1-phosphotransferase | ADP + D-Fructose 6-phosphate ⇌ AMP + D-Fructose 1,6-bisphosphate + H+ | cytosol | - | WP_005835391.1 or HMPREF1073_RS03690 or HMPREF1073_RS14315 or HMPREF1073_RS19620 or WP_005832412.1 | -
Mannose-6-Phosphate Isomerase | D-Mannose 6-phosphate ⇌ D-Fructose 6-phosphate | cytosol | 5.3.1.8 | HMPREF1073_RS10765 or WP_005836045.1 | -
ATP:erythritol 4-phosphotransferase | ATP + Erythritol ⇌ ADP + D-Erythritol 4-phosphate | cytosol | - | QWU49_RS02760 or HMPREF1073_RS13660 | -
Fructose-2, 6-Bisphosphate 2-Phosphatase | beta-D-fructofuranose 2,6-bisphosphate(4-) + H2O → D-Fructose 6-phosphate + phosphate | cytosol | 3.1.3.46 | HMPREF1073_RS12990 or HMPREF1073_RS10515 or HMPREF1073_RS12995 or WP_005834787.1 | -
Hexokinase (D-Mannose:ATP) | ATP + D-Mannose → ADP + H+ + D-Mannose 6-phosphate | cytosol | 2.7.1.1, 2.7.1.7 | - | -
Phosphomannomutase | D-Mannose 1-phosphate ⇌ D-Mannose 6-phosphate | cytosol | 5.4.2.8 | HMPREF1073_RS00700 | -
mannose-1-phosphate guanylyltransferase | GTP + H+ + D-Mannose 1-phosphate → GDP-alpha-D-mannose(2-) + Diphosphate | cytosol | 2.7.7.13 | QWU49_RS05990 or QWU49_RS05990 | -
GDP-D-Mannose Dehydratase | GDP-alpha-D-mannose(2-) → GDP-4-dehydro-6-deoxy-alpha-D-mannose(2-) + H2O | cytosol | 4.2.1.47 | WP_005836261.1 or HMPREF1073_RS09760 | -
GDP-L-Fucose Synthase | GDP-4-dehydro-6-deoxy-alpha-D-mannose(2-) + H+ + NADPH → GDP-L-fucose(2-) + NADP+ | cytosol | 1.1.1.271 | HMPREF1073_RS09765 | -
Mannose-1-Phosphate Guanylyltransferase (GDP) | GDP + H+ + D-Mannose 1-phosphate → GDP-alpha-D-mannose(2-) + phosphate | cytosol | 2.7.7.22 | HMPREF1073_RS17055 or HMPREF1073_RS17055 | -
Alpha-galactosidase (EC 3.2.1.22) | H2O + mannotriose (beta-1,4) ⇌ D-Galactose + Melibiose | cytosol | 3.2.1.22 | HMPREF1073_RS00445 or HMPREF1073_RS19670 or HMPREF1073_RS09635 or WP_005835417.1 or WP_034523109.1 | -
D-psicose 3-epimerase | D-Psicose ⇌ D-Fructose | cytosol | - | - | -
Hexokinase (D-Fructose:ATP) | ATP + D-Fructose → ADP + D-Fructose 6-phosphate + H+ | cytosol | 2.7.1.1, 2.7.1.4 | - | -
Ketohexokinase | ATP + D-Fructose → ADP + D-Fructose 1-phosphate + H+ | cytosol | 2.7.1.3 | coaW | -
D-Fructose 1-Phosphate D-Glyceraldehyde-3-Phosphate-Lyase | D-Fructose 1-phosphate ⇌ Dihydroxyacetone phosphate + D-Glyceraldehyde | cytosol | 4.1.2.13 | HMPREF1073_RS11265 | -
Rhamnulose-1-phosphate aldolase | L-Rhamnulose 1-phosphate ⇌ Dihydroxyacetone phosphate + (S)-lactaldehyde | cytosol | 4.1.2.19 | HMPREF1073_RS13075 or rhaD | -
Triokinase | ATP + D-Glyceraldehyde → ADP + Glyceraldehyde 3-phosphate + H+ | cytosol | 2.7.1.28 | WP_005836320.1 or HMPREF1073_RS09560 | -
xylose isomerase | D-glucose ⇌ D-Fructose | cytosol | 5.3.1.5 | (xylA or HMPREF1073_RS06385) or (HMPREF1073_RS01175 or QWU49_RS19025) | -
L-rhamnose isomerase | L-Rhamnose ⇌ L-Rhamnulose | cytosol | 5.3.1.14 | (HMPREF1073_RS13085 or WP_005834780.1) or (WP_005834780.1 or HMPREF1073_RS13085) | -
rhamnulokinase | ATP + L-Rhamnulose → ADP + H+ + L-Rhamnulose 1-phosphate | cytosol | 2.7.1.5 | QWU49_RS02265 or HMPREF1073_RS13090 | -
salicylaldehyde:NAD+ oxidoreductase | H2O + NAD+ + Salicylaldehyde ⇌ 2 H+ + NADH + Salicylic acid, o-Hydroxybenzoic acid | cytosol | - | HMPREF1073_RS13485 or WP_005834698.1 | -

Genes: WP_005835391.1, HMPREF1073_RS03690, HMPREF1073_RS14315, HMPREF1073_RS19620, WP_005832412.1, HMPREF1073_RS05540, QWU49_RS02760, HMPREF1073_RS13660, HMPREF1073_RS11265, HMPREF1073_RS12990, HMPREF1073_RS10515, HMPREF1073_RS12995, WP_005834787.1, HMPREF1073_RS09765, WP_005836261.1, HMPREF1073_RS09760, coaW, QWU49_RS05990, HMPREF1073_RS17055, HMPREF1073_RS10765, WP_005836045.1, HMPREF1073_RS00445, HMPREF1073_RS19670, HMPREF1073_RS09635, WP_005835417.1, WP_034523109.1, HMPREF1073_RS00700, HMPREF1073_RS13085, WP_005834780.1, QWU49_RS02265, HMPREF1073_RS13090, HMPREF1073_RS13075, rhaD, HMPREF1073_RS13485, WP_005834698.1, WP_005836320.1, HMPREF1073_RS09560, xylA, HMPREF1073_RS06385, HMPREF1073_RS01175, QWU49_RS19025